Vitamin B6 metabolism in Enterococcus faecium Aus0085
Subsystem of 1305849.3 (emmamglass/Bacterial_Pathogens_GENRE_Database), a genome-scale metabolic model of Enterococcus faecium Aus0085. It holds 6 reactions and 5 genes.
The model file names no subsystems; reactions are grouped by the subsystem or pathway that their identifiers have in BiGG, VMH, KEGG or MetaCyc, so a group may be only a fragment of its pathway.
Identifiers like rru:Rru_A1059 are KEGG genes, often of other species, which seem to stand in for this genome's matching genes.

reaction | equation | compartment | EC | gene rule | PMID
rxn38275_c: PYRIDOXINE-4-DEHYDROGENASE-RXN | NADP + Pyridoxol ⇌ NADPH + Pyridoxal + H+ | cytosol | 1.1.1.65 | rru:Rru_A1059 or bur:Bcep18194_B2855 or mrub:DEO27_013860 | -
rxn38691_c: Rxnbwi-11.D | ATP + Pyridoxal ⇌ Pyridoxal phosphate + ADP + H+ | cytosol | 2.7.1.35 | efc:EFAU004_00919 | -
rxn03951_c: NAD-dependent threonine 4-phosphate dehydrogenase | 4-(Phosphonooxy)-threonine + NAD ⇌ 2-Amino-3-oxo-4-phosphonooxybutyrate + NADH + H+ | cytosol | 1.1.1.262 | rhj:HZY79_12550 | -
rxn05116_c: rxn05116 | H+ + 2-Amino-3-oxo-4-phosphonooxybutyrate → 3-Amino-2-oxopropyl phosphate + CO2 | cytosol | - | rhj:HZY79_12550 | -
rxn38692_c: 2.7.1.35 (Plastidal) | ATP + Pyridoxol ⇌ Pyridoxine phosphate + ADP + H+ | cytosol | 2.7.1.-, 2.7.1.35 | efc:EFAU004_00919 | -
rxn38694_c: 2.7.1.35 (Plastidal) | PM + ATP ⇌ Pyridoxamine phosphate + ADP + H+ | cytosol | 2.7.1.35 | efc:EFAU004_00919 | -

Genes: rru:Rru_A1059, bur:Bcep18194_B2855, mrub:DEO27_013860, rhj:HZY79_12550, efc:EFAU004_00919